A KEGG organism pathway
Organism: Kitasatospora aureofaciens (Prokaryotes > Bacteria > Actinomycetota > Kitasatospora)
Derived from the reference map by orthology, which does not show that the pathway is active here.

## Reaction sequence 1
1) D-Fructose 6-phosphate => D-Glucosamine 6-phosphate. L-Glutamine + D-Fructose 6-phosphate <=> L-Glutamate + D-Glucosamine 6-phosphate (R00768, EC 2.6.1.16). Catalysed by glutamine---fructose-6-phosphate transaminase (isomerizing): B6264_07355, B6264_14525, B6264_28055.
2) D-Glucosamine 6-phosphate => alpha-D-Glucosamine 1-phosphate. alpha-D-Glucosamine 1-phosphate <=> D-Glucosamine 6-phosphate (R02060, EC 5.4.2.10). Catalysed by phosphoglucosamine mutase: B6264_14515.
3) alpha-D-Glucosamine 1-phosphate => N-Acetyl-alpha-D-glucosamine 1-phosphate. Acetyl-CoA + alpha-D-Glucosamine 1-phosphate <=> CoA + N-Acetyl-alpha-D-glucosamine 1-phosphate (R05332, EC 2.3.1.157). Catalysed by bifunctional UDP-N-acetylglucosamine pyrophosphorylase / glucosamine-1-phosphate N-acetyltransferase: B6264_08555.
4) N-Acetyl-alpha-D-glucosamine 1-phosphate => UDP-N-acetyl-alpha-D-glucosamine. UTP + N-Acetyl-alpha-D-glucosamine 1-phosphate <=> Diphosphate + UDP-N-acetyl-alpha-D-glucosamine (R00416, EC 2.7.7.23). Catalysed by bifunctional UDP-N-acetylglucosamine pyrophosphorylase / glucosamine-1-phosphate N-acetyltransferase: B6264_08555.
5) UDP-N-acetyl-alpha-D-glucosamine => UDP-N-acetyl-3-(1-carboxyvinyl)-D-glucosamine. Phosphoenolpyruvate + UDP-N-acetyl-alpha-D-glucosamine <=> UDP-N-acetyl-3-(1-carboxyvinyl)-D-glucosamine + Orthophosphate (R00660, EC 2.5.1.7). Catalysed by UDP-N-acetylglucosamine 1-carboxyvinyltransferase: B6264_00685, B6264_15660.
6) UDP-N-acetyl-3-(1-carboxyvinyl)-D-glucosamine => UDP-N-acetylmuramate. UDP-N-acetylmuramate + NAD+ <=> UDP-N-acetyl-3-(1-carboxyvinyl)-D-glucosamine + NADH + H+ (R03191, EC 1.3.1.98). Catalysed by UDP-N-acetylmuramate dehydrogenase: B6264_14080. Alternatively: UDP-N-acetylmuramate + NADP+ <=> UDP-N-acetyl-3-(1-carboxyvinyl)-D-glucosamine + NADPH + H+ (R03192, EC 1.3.1.98). Catalysed by UDP-N-acetylmuramate dehydrogenase: B6264_14080.

## Reaction sequence 2
1) D-Fructose 6-phosphate <=> D-Mannose 6-phosphate. D-Mannose 6-phosphate <=> D-Fructose 6-phosphate (R00772, EC 5.3.1.8). Catalysed by mannose-6-phosphate isomerase: B6264_11640.
2) D-Mannose 6-phosphate <=> D-Mannose 1-phosphate (R01818, EC 5.4.2.8). Catalysed by phosphomannomutase: B6264_15035, B6264_15420; mannose-1-phosphate guanylyltransferase / phosphomannomutase: B6264_27260.
3) D-Mannose 1-phosphate => GDP-mannose. GTP + D-Mannose 1-phosphate <=> Diphosphate + GDP-mannose (R00885, EC 2.7.7.13). Catalysed by mannose-1-phosphate guanylyltransferase: B6264_11980; mannose-1-phosphate guanylyltransferase / phosphomannomutase: B6264_27260.
4) GDP-mannose => GDP-4-dehydro-6-deoxy-D-mannose. GDP-mannose <=> GDP-4-dehydro-6-deoxy-D-mannose + H2O (R00888, EC 4.2.1.47). Catalysed by GDPmannose 4,6-dehydratase: B6264_25210.
5) GDP-4-dehydro-6-deoxy-D-mannose => GDP-4-amino-4,6-dideoxy-alpha-D-mannose. GDP-4-amino-4,6-dideoxy-alpha-D-mannose + 2-Oxoglutarate <=> GDP-4-dehydro-6-deoxy-D-mannose + L-Glutamate (R10460, EC 2.6.1.102). Catalysed by perosamine synthetase: B6264_24450, B6264_25290, B6264_29170.

## Reaction sequence 3
1) alpha-D-Galactose => alpha-D-Galactose 1-phosphate. ATP + alpha-D-Galactose <=> ADP + alpha-D-Galactose 1-phosphate (R01092, EC 2.7.1.6). Catalysed by galactokinase: B6264_03215.
2) alpha-D-Galactose 1-phosphate => UDP-alpha-D-galactose. UDP-glucose + alpha-D-Galactose 1-phosphate <=> D-Glucose 1-phosphate + UDP-alpha-D-galactose (R00955, EC 2.7.7.12). Catalysed by UDPglucose--hexose-1-phosphate uridylyltransferase: B6264_03220.

## Reaction sequence 4 (genes listed for only part of it)
1) alpha-D-Glucose => alpha-D-Glucose 6-phosphate. ATP + alpha-D-Glucose <=> ADP + alpha-D-Glucose 6-phosphate (R01786, EC 2.7.1.2). Catalysed by glucokinase: B6264_00985, B6264_09680, B6264_19025. Alternatively: Polyphosphate + alpha-D-Glucose <=> Polyphosphate + alpha-D-Glucose 6-phosphate (R02189, EC 2.7.1.63). Catalysed by polyphosphate glucokinase: B6264_08085.
2) alpha-D-Glucose 6-phosphate => D-Glucose 1-phosphate. Reaction R00959. No gene is listed for this step.
3) D-Glucose 1-phosphate => UDP-glucose. UTP + D-Glucose 1-phosphate <=> Diphosphate + UDP-glucose (R00289, EC 2.7.7.9). Catalysed by UTP--glucose-1-phosphate uridylyltransferase: B6264_08785, B6264_27965.

## Further reactions
* dTDP-glucose => dTDP-4-oxo-6-deoxy-D-glucose. dTDP-glucose <=> dTDP-4-oxo-6-deoxy-D-glucose + H2O (R06513, EC 4.2.1.46). Catalysed by dTDP-glucose 4,6-dehydratase: B6264_24285.
* UDP-glucose => UDP-glucuronate. UDP-glucose + H2O + 2 NAD+ <=> UDP-glucuronate + 2 NADH + 2 H+ (R00286, EC 1.1.1.22). Catalysed by UDPglucose 6-dehydrogenase: B6264_15285.
* UDP-N-acetyl-alpha-D-glucosamine <=> UDP-N-acetyl-D-mannosamine (R00420, EC 5.1.3.14). Catalysed by UDP-N-acetylglucosamine 2-epimerase (non-hydrolysing): B6264_17140.
* UDP-glucose <=> UDP-alpha-D-galactose (R00291, EC 5.1.3.2). Catalysed by UDP-glucose 4-epimerase: B6264_08595, B6264_13605, B6264_13890, B6264_29050, B6264_29165.
* alpha-D-Glucose 6-phosphate <=> D-Fructose 6-phosphate (R13199, EC 5.3.1.9). Catalysed by glucose-6-phosphate isomerase: B6264_16395.
* D-Fructose => D-Fructose 6-phosphate. ATP + D-Fructose <=> ADP + D-Fructose 6-phosphate (R00760, EC 2.7.1.4). Catalysed by fructokinase: B6264_02835, B6264_25935.

Name of this pathway: Biosynthesis of nucleotide sugars - Kitasatospora aureofaciens
KEGG pathway kau01250
Class: Pathway map

## Modules complete in this genome
* UDP-Gal biosynthesis, Gal => UDP-Gal (M00554)
* UDP-GlcNAc biosynthesis, prokaryotes, Fru-6P => UDP-GlcNAc (M00909)
* UDP-MurNAc biosynthesis, Fru-6P => UDP-MurNAc (M00995)
* GDP-D-Rha4N biosynthesis, Fru-6P => GDP-D-Rha4N (M01006)
* GDP-Man biosynthesis, Fru-6P => GDP-Man (M01000)
